# Glycerolipid metabolism - Lactococcus lactis subsp. cremoris SK11
KEGG pathway llc00561
Organism: Lactococcus lactis subsp. cremoris SK11 (Prokaryotes > Bacteria > Bacilli > Lactococcus)
Projected from a reference pathway through KEGG orthologs, so not all of it need apply to this organism.
Class: Metabolism > Lipid metabolism

## Reactions
  1-Acyl-sn-glycerol 3-phosphate => Phosphatidate. Phosphatidate + CoA <=> 1-Acyl-sn-glycerol 3-phosphate + Acyl-CoA (R02241, EC 2.3.1.51). Catalysed by 1-acyl-sn-glycerol-3-phosphate acyltransferase: LACR_0098.
  Glycerol => sn-Glycerol 3-phosphate. ATP + Glycerol <=> ADP + sn-Glycerol 3-phosphate (R00847, EC 2.7.1.30). Catalysed by glycerol kinase: LACR_1485.
  Acyl phosphate + sn-Glycerol 3-phosphate => 1-Acyl-sn-glycerol 3-phosphate. Acyl phosphate + sn-Glycerol 3-phosphate <=> 1-Acyl-sn-glycerol 3-phosphate + Orthophosphate (R12241, EC 2.3.1.275). Catalysed by acyl phosphate:glycerol-3-phosphate acyltransferase: LACR_1064.
  1,2-Diacyl-sn-glycerol => Phosphatidate. ATP + 1,2-Diacyl-sn-glycerol <=> ADP + Phosphatidate (R02240, EC 2.7.1.107). Catalysed by diacylglycerol kinase (ATP): LACR_0473.
  Diglucosyldiacylglycerol => Glycerophosphoglycoglycerolipid. Phosphatidylglycerol + Diglucosyldiacylglycerol <=> 1,2-Diacyl-sn-glycerol + Glycerophosphoglycoglycerolipid (R05081, EC 2.7.8.20). Catalysed by lipoteichoic acid synthase: LACR_0864.
  1,2-Diacyl-sn-glycerol => 1,2-Diacyl-3-alpha-D-glucosyl-sn-glycerol. UDP-glucose + 1,2-Diacyl-sn-glycerol <=> UDP + 1,2-Diacyl-3-alpha-D-glucosyl-sn-glycerol (R10850, EC 2.4.1.337). Catalysed by 1,2-diacylglycerol 3-alpha-glucosyltransferase: LACR_2441.
  1,2-Diacyl-3-alpha-D-glucosyl-sn-glycerol => alpha-Kojibiosyldiacylglycerol. UDP-glucose + 1,2-Diacyl-3-alpha-D-glucosyl-sn-glycerol <=> UDP + alpha-Kojibiosyldiacylglycerol (R05164, EC 2.4.1.208). Catalysed by 1,2-diacylglycerol-3-alpha-glucose alpha-1,2-glucosyltransferase: LACR_2440.
  alpha-Kojibiosyldiacylglycerol => Glycerophosphoglycoglycerolipid. Phosphatidylglycerol + alpha-Kojibiosyldiacylglycerol <=> 1,2-Diacyl-sn-glycerol + Glycerophosphoglycoglycerolipid (R10849, EC 2.7.8.20). Catalysed by lipoteichoic acid synthase: LACR_0864.
  Glycerone => Glycerone phosphate. ATP + Glycerone <=> ADP + Glycerone phosphate (R01011, EC 2.7.1.29). Catalysed by triose/dihydroxyacetone kinase / FAD-AMP lyase (cyclizing): LACR_0250.
  Glycerone => Glycerone phosphate. Phosphoenolpyruvate + Glycerone <=> Pyruvate + Glycerone phosphate (R01012, EC 2.7.1.121). Catalysed by phosphoenolpyruvate---glycerone phosphotransferase subunit DhaM: LACR_0254.
  D-Glycerate => 2-Phospho-D-glycerate. D-Glycerate + ATP <=> 2-Phospho-D-glycerate + ADP (R08572, EC 2.7.1.165). Catalysed by glycerate 2-kinase: LACR_0925.
  Acyl-[acyl-carrier protein] => Acyl phosphate. Acyl-[acyl-carrier protein] + Orthophosphate <=> Acyl phosphate + Acyl-carrier protein (R12240, EC 2.3.1.274). Catalysed by phosphate acyltransferase: LACR_0061.
